Porphyrin and chlorophyll metabolism in Hoylesella enoeca
Subsystem of 76123.5 (emmamglass/PATHGENN), a genome-scale metabolic model of Hoylesella enoeca. It holds 19 reactions and 20 genes.
The model file names no subsystems; reactions are grouped by the subsystem or pathway that their identifiers have in BiGG, VMH, KEGG or MetaCyc, so a group may be only a fragment of its pathway.
Identifiers like bpl:BURPS1106A_1037 are KEGG genes, often of other species, which seem to stand in for this genome's matching genes.

1. CobT (rxn38087_c), EC 2.4.2.21
   Dimethylbenzimidazole + Nicotinate ribonucleotide ⇌ Niacin + H+ + alpha-Ribazole 5'-phosphate  (cytosol)
   Genes: bpl:BURPS1106A_1037 or haxi:HAALTHF_42550n or peo:AS203_09545

2. alpha-ribazole 5-phosphate phosphatase (rxn03150_c), EC 3.1.3.73
   alpha-Ribazole 5'-phosphate + H2O → alpha-Ribazole + Phosphate  (cytosol)
   Genes: peo:AS203_09535

3. Cobs (rxn19322_c), EC 2.7.8.26
   alpha-Ribazole + Adenosylcobinamide-GDP ⇌ Calomide + H+ + GMP  (cytosol)
   Genes: peo:AS203_09540

4. Atp:Cob(I)Alamin Co-Beta-Adenosyltransferase (rxn08194_c), EC 2.5.1.17
   Cbl + ATP ⇌ Calomide + Triphosphate  (cytosol)
   Genes: peo:AS203_10665

5. ATP:cobinamide Cobeta-adenosyltransferase (rxn05029_c), EC 2.5.1.17
   Cobinamide + ATP ⇌ Triphosphate + Adenosyl cobinamide  (cytosol)
   Genes: peo:AS203_10665

6. ATP:cob(I)yrinic acid-a,c-diamide Cobeta-adenosyltransferase (rxn03535_c), EC 2.5.1.17
   Cob(I)yrinate diamide + ATP ⇌ Adenosyl cobyrinate diamide + Triphosphate  (cytosol)
   Genes: peo:AS203_10665

7. rxn04413 (rxn04413_c), EC 2.7.1.156
   Adenosyl cobinamide + GTP ⇌ Adenosyl cobinamide phosphate + GDP + H+  (cytosol)
   Genes: peo:AS203_09550

8. Adenosyl cobinamide phosphate guanyltransferase (rxn03537_c), EC 2.7.7.62
   GTP + Adenosyl cobinamide phosphate ⇌ Adenosylcobinamide-GDP + PPi  (cytosol)
   Genes: peo:AS203_09550

9. Adenosyl cobinamide kinase (rxn03536_c), EC 2.7.1.156
   Adenosyl cobinamide + ATP ⇌ Adenosyl cobinamide phosphate + ADP + H+  (cytosol)
   Genes: peo:AS203_09550

10. S-Adenosyl-L-Methionine:Cobalt-Precorrin-5B (C1)-Methyltransferase (rxn07587_c), EC 2.1.1.195
   Cobalt-precorrin 5B + S-Adenosyl-L-methionine ⇌ Cobalt-precorrin 6 + S-Adenosyl-homocysteine + H+  (cytosol)
   Genes: pth:PTH_0951 or fpr:FP2_02770 or fpa:FPR_29210

11. Uroporphyrinogen Methyltransferase (rxn35413_c), EC 2.1.1.107
   2 S-Adenosyl-L-methionine + UroporphyrinogenIII ⇌ 2 S-Adenosyl-homocysteine + H+ + Precorrin 2  (cytosol)
   Genes: gak:X907_1910

12. S-Adenosyl-L-methionine:uroporphyrin-III C-methyltransferase (rxn02774_c), EC 1.3.1.76
   Precorrin 2 + NAD ⇌ NADH + 2 H+ + Sirohydrochlorin  (cytosol)
   Genes: gak:X907_1910

13. Anaerobic Cobalt Chelatase (rxn37661_c), EC 4.99.1.3
   Co2+ + Sirohydrochlorin ⇌ Cobalt-precorrin 2 + 2 H+  (cytosol)
   Genes: lgo:JCM16774_2166 or bco:Bcell_0877 or kal:KALB_1452

14. Sirohydrochlorin Ferrochelatase (rxn28987_c), EC 4.99.1.4
   Fe2+ + Sirohydrochlorin ⇌ Siroheme + 2 H+  (cytosol)
   Genes: gak:X907_1910

15. Coproporphyrinogen-Iii:S-Adenosyl-L-Methionine Oxidoreductase(Decarboxylating) (rxn32318_c), EC 1.3.98.3, 1.3.99.22
   CoproporphyrinogenIII + 2 S-Adenosyl-L-methionine ⇌ 2 5'-Deoxyadenosine + 2 CO2 + 2 L-Methionine + ProtoporphyrinogenIX  (cytosol)
   Genes: dys:G7050_03970

16. Protoporphyrinogen Oxidase (Ppox) (rxn31241_c), EC 1.3.3.4
   2 ProtoporphyrinogenIX + 3 O2 ⇌ 6 H2O + 2 Protoporphyrin  (cytosol)
   Genes: peo:AS203_10070

17. Magnesium-protoporphyrin IX chelatase (rxn38539_c), EC 6.6.1.1
   H2O + Mg + Protoporphyrin + ATP ⇌ Phosphate + Mg-protoporphyrin IX + ADP + 3 H+  (cytosol)
   Genes: mka:MK0192

18. Heme O Biosynthesis (rxn38143_c), EC 2.5.1.-
   Heme + H2O + Farnesyldiphosphate ⇌ hemeO + PPi + H+  (cytosol)
   Genes: mup:A0256_08365

19. Hydroxymethylbilane hydro-lyase(cyclizing) (rxn31104_c), EC 4.2.1.75
   Hydroxymethylbilane ⇌ UroporphyrinogenIII + H2O  (cytosol)
   Genes: peo:AS203_12155 or ial:IALB_0540

Genes: mka:MK0192, peo:AS203_09540, peo:AS203_09535, bpl:BURPS1106A_1037, haxi:HAALTHF_42550n, peo:AS203_09545, lgo:JCM16774_2166, bco:Bcell_0877, kal:KALB_1452, peo:AS203_09550, peo:AS203_10665, pth:PTH_0951, fpr:FP2_02770, fpa:FPR_29210, peo:AS203_10070, dys:G7050_03970, mup:A0256_08365, peo:AS203_12155, ial:IALB_0540, gak:X907_1910